One subsystem of Aliivibrio_sp_A10_bc56_testmultiplegenomes (TheMEMOLab/SalmonMicrobialGenomeAtlas_SMGA), a genome-scale metabolic model of an organism or community that the file does not name: 124 reactions and 203 genes (part 1 of 2).

1. Acetaldehyde Reversible Transport
   Acetaldehyde [extracellular space] <=> Acetaldehyde [cytosol]

2. N-Acetyl-D-glucosamine transport via PEP:Pyr PTS
   N-acetyl-D-glucosamine [extracellular space] + Phosphoenolpyruvate [cytosol] => N-acetyl-D-glucosamine 6-phosphate(2-) [cytosol] + Pyruvate [cytosol]
   Genes: Aliivibrio_sp._A10_bc56__testmultiplegenomes.RAST.CDS.4106 or Aliivibrio_sp._A10_bc56__testmultiplegenomes.RAST.CDS.400

3. Acetate Reversible Transport via Proton Symport
   Acetate [extracellular space] + H+ [extracellular space] <=> Acetate [cytosol] + H+ [cytosol]
   Genes: Aliivibrio_sp._A10_bc56__testmultiplegenomes.RAST.CDS.2248

4. Adenosylcobalamin transport via ABC system
   Adenosylcobalamin [extracellular space] + ATP [cytosol] + H2O [cytosol] => Adenosylcobalamin [cytosol] + ADP [cytosol] + H+ [cytosol] + phosphate [cytosol]
   Genes: Aliivibrio_sp._A10_bc56__testmultiplegenomes.RAST.CDS.3857

5. D-alanyl-D-alanine (DalaDala) transport via ABC system
   D-Alanyl-D-alanine [extracellular space] + ATP [cytosol] + H2O [cytosol] => ADP [cytosol] + D-Alanyl-D-alanine [cytosol] + H+ [cytosol] + phosphate [cytosol]
   Genes: Aliivibrio_sp._A10_bc56__testmultiplegenomes.RAST.CDS.1016 or Aliivibrio_sp._A10_bc56__testmultiplegenomes.RAST.CDS.1019 or Aliivibrio_sp._A10_bc56__testmultiplegenomes.RAST.CDS.1020

6. L-alanine transport in via proton symport
   L-alanine [extracellular space] + H+ [extracellular space] => L-alanine [cytosol] + H+ [cytosol]
   Genes: Aliivibrio_sp._A10_bc56__testmultiplegenomes.RAST.CDS.579 or Aliivibrio_sp._A10_bc56__testmultiplegenomes.RAST.CDS.524

7. Alanine-Sodium symporter
   L-alanine [extracellular space] + Sodium [extracellular space] <=> L-alanine [cytosol] + Sodium [cytosol]
   Genes: Aliivibrio_sp._A10_bc56__testmultiplegenomes.RAST.CDS.524 or Aliivibrio_sp._A10_bc56__testmultiplegenomes.RAST.CDS.579

8. arbutin transport via PEP:Pyr PTS
   Arbutin [extracellular space] + Phosphoenolpyruvate [cytosol] => Arbutin 6-phosphate [cytosol] + Pyruvate [cytosol]
   Genes: Aliivibrio_sp._A10_bc56__testmultiplegenomes.RAST.CDS.4106 or Aliivibrio_sp._A10_bc56__testmultiplegenomes.RAST.CDS.400

9. L-arginine transport via ABC system, EC 3.6.3.21
   L-arginine [extracellular space] + ATP [cytosol] + H2O [cytosol] => ADP [cytosol] + L-arginine [cytosol] + H+ [cytosol] + phosphate [cytosol]
   Genes: Aliivibrio_sp._A10_bc56__testmultiplegenomes.RAST.CDS.73 or Aliivibrio_sp._A10_bc56__testmultiplegenomes.RAST.CDS.71

10. Y+Lat2 Utilized Transport
   L-arginine [extracellular space] + Ornithine [cytosol] <=> L-arginine [cytosol] + Ornithine [extracellular space]
   Genes: Aliivibrio_sp._A10_bc56__testmultiplegenomes.RAST.CDS.404

11. ornithine transport via ABC system, EC 3.6.3.21
   ATP [cytosol] + H2O [cytosol] + Ornithine [extracellular space] => ADP [cytosol] + H+ [cytosol] + Ornithine [cytosol] + phosphate [cytosol]
   Genes: Aliivibrio_sp._A10_bc56__testmultiplegenomes.RAST.CDS.72 or Aliivibrio_sp._A10_bc56__testmultiplegenomes.RAST.CDS.73 or Aliivibrio_sp._A10_bc56__testmultiplegenomes.RAST.CDS.71 or Aliivibrio_sp._A10_bc56__testmultiplegenomes.RAST.CDS.70

12. putrescine/ornithine antiporter
   Ornithine [cytosol] + Putrescine [extracellular space] <=> Ornithine [extracellular space] + Putrescine [cytosol]
   Genes: Aliivibrio_sp._A10_bc56__testmultiplegenomes.RAST.CDS.3871

13. L-asparate transport via proton symport (3 H)
   L-aspartate [extracellular space] + 3 H+ [extracellular space] => L-aspartate [cytosol] + 3 H+ [cytosol]
   Genes: (Aliivibrio_sp._A10_bc56__testmultiplegenomes.RAST.CDS.531 or Aliivibrio_sp._A10_bc56__testmultiplegenomes.RAST.CDS.1650) or Aliivibrio_sp._A10_bc56__testmultiplegenomes.RAST.CDS.848

14. Biotin Reversible Transport via Proton Symport
   Biotin [extracellular space] + H+ [extracellular space] <=> Biotin [cytosol] + H+ [cytosol]

15. Calcium transport via proton antiport, irreversible
   calcium(2+) [extracellular space] + H+ [cytosol] => calcium(2+) [cytosol] + H+ [extracellular space]
   Genes: Aliivibrio_sp._A10_bc56__testmultiplegenomes.RAST.CDS.664

16. Cob(1)alamin transport via ABC system, EC 3.6.3.33
   ATP [cytosol] + Cob(I)alamin [extracellular space] + H2O [cytosol] => ADP [cytosol] + Cob(I)alamin [cytosol] + H+ [cytosol] + phosphate [cytosol]
   Genes: Aliivibrio_sp._A10_bc56__testmultiplegenomes.RAST.CDS.932 or Aliivibrio_sp._A10_bc56__testmultiplegenomes.RAST.CDS.3857

17. cadmium transport out via ABC system, EC 3.6.3.3, 3.6.3.46
   ATP [cytosol] + Cadmium [cytosol] + H2O [cytosol] => ADP [cytosol] + Cadmium [extracellular space] + H+ [cytosol] + phosphate [cytosol]
   Genes: Aliivibrio_sp._A10_bc56__testmultiplegenomes.RAST.CDS.1860 or Aliivibrio_sp._A10_bc56__testmultiplegenomes.RAST.CDS.7

18. cellobiose transport via PEPPyr PTS
   cellobiose [extracellular space] + Phosphoenolpyruvate [cytosol] => 6-Phospho-beta-D-glucosyl-(1,4)-D-glucose [cytosol] + Pyruvate [cytosol]
   Genes: Aliivibrio_sp._A10_bc56__testmultiplegenomes.RAST.CDS.2368 or Aliivibrio_sp._A10_bc56__testmultiplegenomes.RAST.CDS.2367

19. L-cysteinylglycine transport via ABC system
   ATP [cytosol] + L-cysteinylglycine [extracellular space] + H2O [cytosol] => ADP [cytosol] + L-cysteinylglycine [cytosol] + H+ [cytosol] + phosphate [cytosol]
   Genes: Aliivibrio_sp._A10_bc56__testmultiplegenomes.RAST.CDS.1016 or Aliivibrio_sp._A10_bc56__testmultiplegenomes.RAST.CDS.1019 or Aliivibrio_sp._A10_bc56__testmultiplegenomes.RAST.CDS.1020

20. choline transport via proton symport, reversible
   Choline [extracellular space] + H+ [extracellular space] <=> Choline [cytosol] + H+ [cytosol]
   Genes: (Aliivibrio_sp._A10_bc56__testmultiplegenomes.RAST.CDS.2225 or Aliivibrio_sp._A10_bc56__testmultiplegenomes.RAST.CDS.1015 or Aliivibrio_sp._A10_bc56__testmultiplegenomes.RAST.CDS.3073) or (Aliivibrio_sp._A10_bc56__testmultiplegenomes.RAST.CDS.1758 or Aliivibrio_sp._A10_bc56__testmultiplegenomes.RAST.CDS.2546 or Aliivibrio_sp._A10_bc56__testmultiplegenomes.RAST.CDS.2217)

21. Chitobiose transport via ABC system
   ATP [cytosol] + N,N-diacetylchitobiose [extracellular space] + H2O [cytosol] => ADP [cytosol] + N,N-diacetylchitobiose [cytosol] + H+ [cytosol] + phosphate [cytosol]
   Genes: (Aliivibrio_sp._A10_bc56__testmultiplegenomes.RAST.CDS.1507 or Aliivibrio_sp._A10_bc56__testmultiplegenomes.RAST.CDS.311) or (Aliivibrio_sp._A10_bc56__testmultiplegenomes.RAST.CDS.307 or Aliivibrio_sp._A10_bc56__testmultiplegenomes.RAST.CDS.1511) or (Aliivibrio_sp._A10_bc56__testmultiplegenomes.RAST.CDS.1510 or Aliivibrio_sp._A10_bc56__testmultiplegenomes.RAST.CDS.308) or (Aliivibrio_sp._A10_bc56__testmultiplegenomes.RAST.CDS.1508 or Aliivibrio_sp._A10_bc56__testmultiplegenomes.RAST.CDS.310) or (Aliivibrio_sp._A10_bc56__testmultiplegenomes.RAST.CDS.309 or Aliivibrio_sp._A10_bc56__testmultiplegenomes.RAST.CDS.1509)

22. Chloride/proton antiport
   2 Chloride [extracellular space] + H+ [cytosol] <=> 2 Chloride [cytosol] + H+ [extracellular space]
   Genes: Aliivibrio_sp._A10_bc56__testmultiplegenomes.RAST.CDS.290

23. CO2 Transporter via Diffusion
   CO2 [extracellular space] <=> CO2 [cytosol]

24. cobalt transport out via proton antiporter
   Co2+ [extracellular space] + H+ [cytosol] <=> Co2+ [cytosol] + H+ [extracellular space]

25. cytosine transport in via proton symport
   cytosine [extracellular space] + H+ [extracellular space] => cytosine [cytosol] + H+ [cytosol]
   Genes: Aliivibrio_sp._A10_bc56__testmultiplegenomes.RAST.CDS.1596

26. D-Alanine Transport via Proton Symport
   D-alanine [extracellular space] + H+ [extracellular space] <=> D-alanine [cytosol] + H+ [cytosol]
   Genes: Aliivibrio_sp._A10_bc56__testmultiplegenomes.RAST.CDS.524 or Aliivibrio_sp._A10_bc56__testmultiplegenomes.RAST.CDS.579

27. deoxycytidine transport in via proton symport reversible
   Deoxycytidine [extracellular space] + H+ [extracellular space] <=> Deoxycytidine [cytosol] + H+ [cytosol]
   Genes: Aliivibrio_sp._A10_bc56__testmultiplegenomes.RAST.CDS.1564 or Aliivibrio_sp._A10_bc56__testmultiplegenomes.RAST.CDS.2188 or Aliivibrio_sp._A10_bc56__testmultiplegenomes.RAST.CDS.2459 or Aliivibrio_sp._A10_bc56__testmultiplegenomes.RAST.CDS.532

28. D-Lactate Transport via Proton Symport
   H+ [extracellular space] + D-lactate [extracellular space] <=> H+ [cytosol] + D-lactate [cytosol]

29. ethanol reversible transport via proton symport
   Ethanol [extracellular space] + H+ [extracellular space] <=> Ethanol [cytosol] + H+ [cytosol]

30. Fucose 1-phosphate transport via phosphate antiport
   L-Fucose 1-phosphate [extracellular space] + 2 phosphate [cytosol] <=> L-Fucose 1-phosphate [cytosol] + 2 phosphate [extracellular space]
   Genes: Aliivibrio_sp._A10_bc56__testmultiplegenomes.RAST.CDS.4164

31. Transport of Iron (Fe2+)
   Fe2+ [extracellular space] => Fe2+ [cytosol]
   Genes: Aliivibrio_sp._A10_bc56__testmultiplegenomes.RAST.CDS.1911 or Aliivibrio_sp._A10_bc56__testmultiplegenomes.RAST.CDS.1912

32. iron (III) transport via ABC system, EC 3.6.3.30
   ATP [cytosol] + Fe3+ [extracellular space] + H2O [cytosol] => ADP [cytosol] + Fe3+ [cytosol] + H+ [cytosol] + phosphate [cytosol]

33. D-fructose transport via PEP:Pyr PTS
   D-Fructose [extracellular space] + Phosphoenolpyruvate [cytosol] => D-Fructose 1-phosphate [cytosol] + Pyruvate [cytosol]
   Genes: (Aliivibrio_sp._A10_bc56__testmultiplegenomes.RAST.CDS.3619 or Aliivibrio_sp._A10_bc56__testmultiplegenomes.RAST.CDS.2857) or (Aliivibrio_sp._A10_bc56__testmultiplegenomes.RAST.CDS.4103 and (Aliivibrio_sp._A10_bc56__testmultiplegenomes.RAST.CDS.400 or Aliivibrio_sp._A10_bc56__testmultiplegenomes.RAST.CDS.4106)) or Aliivibrio_sp._A10_bc56__testmultiplegenomes.RAST.CDS.2857 or (Aliivibrio_sp._A10_bc56__testmultiplegenomes.RAST.CDS.2859 or Aliivibrio_sp._A10_bc56__testmultiplegenomes.RAST.CDS.3619 or Aliivibrio_sp._A10_bc56__testmultiplegenomes.RAST.CDS.3669) or (Aliivibrio_sp._A10_bc56__testmultiplegenomes.RAST.CDS.3669 or Aliivibrio_sp._A10_bc56__testmultiplegenomes.RAST.CDS.2859 or Aliivibrio_sp._A10_bc56__testmultiplegenomes.RAST.CDS.3619)

34. fumarate reversible transport via symport
   Fumarate [extracellular space] + H+ [extracellular space] <=> Fumarate [cytosol] + H+ [cytosol]
   Genes: (Aliivibrio_sp._A10_bc56__testmultiplegenomes.RAST.CDS.1650 or Aliivibrio_sp._A10_bc56__testmultiplegenomes.RAST.CDS.531) or Aliivibrio_sp._A10_bc56__testmultiplegenomes.RAST.CDS.848

35. Glucose-6-phosphate transport via phosphate antiport
   D-Glucose 6-phosphate [extracellular space] + 2 phosphate [cytosol] => D-Glucose 6-phosphate [cytosol] + 2 phosphate [extracellular space]
   Genes: Aliivibrio_sp._A10_bc56__testmultiplegenomes.RAST.CDS.4164

36. Galactitol transport via PEP:Pyr PTS
   galactitol [extracellular space] + Phosphoenolpyruvate [cytosol] => Galactitol 1-phosphate [cytosol] + Pyruvate [cytosol]
   Genes: Aliivibrio_sp._A10_bc56__testmultiplegenomes.RAST.CDS.4106 or Aliivibrio_sp._A10_bc56__testmultiplegenomes.RAST.CDS.400

37. D-Galactose Transport via Proton Symport
   D-Galactose [extracellular space] + 2 H+ [extracellular space] <=> D-Galactose [cytosol] + 2 H+ [cytosol]
   Genes: Aliivibrio_sp._A10_bc56__testmultiplegenomes.RAST.CDS.4107

38. D-glucosamine transport via PEP:Pyr PTS
   D-Glucosamine [extracellular space] + Phosphoenolpyruvate [cytosol] => D-Glucosamine 6-phosphate [cytosol] + Pyruvate [cytosol]
   Genes: Aliivibrio_sp._A10_bc56__testmultiplegenomes.RAST.CDS.4106 or Aliivibrio_sp._A10_bc56__testmultiplegenomes.RAST.CDS.400

39. Glycoaldehydye reversible transport
   glycolaldehyde [extracellular space] <=> glycolaldehyde [cytosol]

40. D-glucose transport via PEP:Pyr PTS
   D-glucose [extracellular space] + Phosphoenolpyruvate [cytosol] => D-Glucose 6-phosphate [cytosol] + Pyruvate [cytosol]
   Genes: (Aliivibrio_sp._A10_bc56__testmultiplegenomes.RAST.CDS.4106 or Aliivibrio_sp._A10_bc56__testmultiplegenomes.RAST.CDS.400) or Aliivibrio_sp._A10_bc56__testmultiplegenomes.RAST.CDS.2388 or Aliivibrio_sp._A10_bc56__testmultiplegenomes.RAST.CDS.401 or (Aliivibrio_sp._A10_bc56__testmultiplegenomes.RAST.CDS.221 or Aliivibrio_sp._A10_bc56__testmultiplegenomes.RAST.CDS.3042) or (Aliivibrio_sp._A10_bc56__testmultiplegenomes.RAST.CDS.2967 or Aliivibrio_sp._A10_bc56__testmultiplegenomes.RAST.CDS.3775) or Aliivibrio_sp._A10_bc56__testmultiplegenomes.RAST.CDS.399 or (Aliivibrio_sp._A10_bc56__testmultiplegenomes.RAST.CDS.221 or Aliivibrio_sp._A10_bc56__testmultiplegenomes.RAST.CDS.3042) or Aliivibrio_sp._A10_bc56__testmultiplegenomes.RAST.CDS.2388

41. D-glucose transport in via proton symport
   D-glucose [extracellular space] + H+ [extracellular space] => D-glucose [cytosol] + H+ [cytosol]
   Genes: Aliivibrio_sp._A10_bc56__testmultiplegenomes.RAST.CDS.4107

42. L-glutamate transport via proton symport, reversible
   L-glutamate [extracellular space] + H+ [extracellular space] <=> L-glutamate [cytosol] + H+ [cytosol]
   Genes: Aliivibrio_sp._A10_bc56__testmultiplegenomes.RAST.CDS.2120 or Aliivibrio_sp._A10_bc56__testmultiplegenomes.RAST.CDS.2253

43. Glycine betaine transport via ABC system
   ATP [cytosol] + glycine betaine [extracellular space] + H2O [cytosol] => ADP [cytosol] + glycine betaine [cytosol] + H+ [cytosol] + phosphate [cytosol]
   Genes: (Aliivibrio_sp._A10_bc56__testmultiplegenomes.RAST.CDS.3956 or Aliivibrio_sp._A10_bc56__testmultiplegenomes.RAST.CDS.2760) or Aliivibrio_sp._A10_bc56__testmultiplegenomes.RAST.CDS.2762 or Aliivibrio_sp._A10_bc56__testmultiplegenomes.RAST.CDS.2761

44. Glycine betaine transport via proton symport, reversible
   glycine betaine [extracellular space] + H+ [extracellular space] <=> glycine betaine [cytosol] + H+ [cytosol]
   Genes: Aliivibrio_sp._A10_bc56__testmultiplegenomes.RAST.CDS.2217 or Aliivibrio_sp._A10_bc56__testmultiplegenomes.RAST.CDS.1758 or Aliivibrio_sp._A10_bc56__testmultiplegenomes.RAST.CDS.2546

45. glycerol-3-phosphate transport in via proton symport irreversible
   Glycerol 3-phosphate [extracellular space] + H+ [extracellular space] => Glycerol 3-phosphate [cytosol] + H+ [cytosol]
   Genes: Aliivibrio_sp._A10_bc56__testmultiplegenomes.RAST.CDS.2675

46. Gly-Cys ABC transporter
   ATP [cytosol] + Gly-Cys [extracellular space] + H2O [cytosol] => ADP [cytosol] + Gly-Cys [cytosol] + H+ [cytosol] + phosphate [cytosol]
   Genes: Aliivibrio_sp._A10_bc56__testmultiplegenomes.RAST.CDS.80 or (Aliivibrio_sp._A10_bc56__testmultiplegenomes.RAST.CDS.3974 or Aliivibrio_sp._A10_bc56__testmultiplegenomes.RAST.CDS.2842 or Aliivibrio_sp._A10_bc56__testmultiplegenomes.RAST.CDS.79)

47. Glycerol Transport via Channel
   Glycerol [cytosol] <=> Glycerol [extracellular space]
   Genes: Aliivibrio_sp._A10_bc56__testmultiplegenomes.RAST.CDS.3807

48. H2O Transport via Diffusion
   H2O [extracellular space] <=> H2O [cytosol]
   Genes: Aliivibrio_sp._A10_bc56__testmultiplegenomes.RAST.CDS.2640

49. Hexadecanoate transport via proton symport
   H+ [extracellular space] + Hexadecanoate (n-C16:0) [extracellular space] => H+ [cytosol] + Hexadecanoate (n-C16:0) [cytosol]
   Genes: Aliivibrio_sp._A10_bc56__testmultiplegenomes.RAST.CDS.3678 or Aliivibrio_sp._A10_bc56__testmultiplegenomes.RAST.CDS.304 or Aliivibrio_sp._A10_bc56__testmultiplegenomes.RAST.CDS.305

50. Heme transport via ABC system, EC 3.6.3.41
   ATP [cytosol] + H2O [cytosol] + Protoheme [extracellular space] => ADP [cytosol] + H+ [cytosol] + Protoheme [cytosol] + phosphate [cytosol]
   Genes: Aliivibrio_sp._A10_bc56__testmultiplegenomes.RAST.CDS.323 or Aliivibrio_sp._A10_bc56__testmultiplegenomes.RAST.CDS.322 or Aliivibrio_sp._A10_bc56__testmultiplegenomes.RAST.CDS.324 or Aliivibrio_sp._A10_bc56__testmultiplegenomes.RAST.CDS.321

51. Mercury (Hg+2) ABC transporter
   ATP [cytosol] + H2O [cytosol] + Hg2+ [cytosol] => ADP [cytosol] + H+ [cytosol] + Hg2+ [extracellular space] + phosphate [cytosol]
   Genes: Aliivibrio_sp._A10_bc56__testmultiplegenomes.RAST.CDS.1860 or Aliivibrio_sp._A10_bc56__testmultiplegenomes.RAST.CDS.7

52. L-histidine transport via ABC system, EC 3.6.3.21
   ATP [cytosol] + H2O [cytosol] + L-histidine [extracellular space] => ADP [cytosol] + H+ [cytosol] + L-histidine [cytosol] + phosphate [cytosol]
   Genes: Aliivibrio_sp._A10_bc56__testmultiplegenomes.RAST.CDS.72 or Aliivibrio_sp._A10_bc56__testmultiplegenomes.RAST.CDS.70

53. Hypoxanthine Transport
   Hypoxanthine [extracellular space] <=> Hypoxanthine [cytosol]
   Genes: Aliivibrio_sp._A10_bc56__testmultiplegenomes.RAST.CDS.2746

54. L-isoleucine reversible transport via proton symport
   H+ [extracellular space] + L-isoleucine [extracellular space] <=> H+ [cytosol] + L-isoleucine [cytosol]

55. Indole transport via proton symport, reversible
   H+ [extracellular space] + Indole [extracellular space] <=> H+ [cytosol] + Indole [cytosol]

56. L-leucine reversible transport via proton symport
   H+ [extracellular space] + L-leucine [extracellular space] <=> H+ [cytosol] + L-leucine [cytosol]

57. maltohexaose transport via ABC system
   ATP [cytosol] + H2O [cytosol] + Maltohexaose [extracellular space] => ADP [cytosol] + H+ [cytosol] + Maltohexaose [cytosol] + phosphate [cytosol]
   Genes: (Aliivibrio_sp._A10_bc56__testmultiplegenomes.RAST.CDS.3049 or Aliivibrio_sp._A10_bc56__testmultiplegenomes.RAST.CDS.759) or (Aliivibrio_sp._A10_bc56__testmultiplegenomes.RAST.CDS.2801 or Aliivibrio_sp._A10_bc56__testmultiplegenomes.RAST.CDS.3052 or Aliivibrio_sp._A10_bc56__testmultiplegenomes.RAST.CDS.3012 or Aliivibrio_sp._A10_bc56__testmultiplegenomes.RAST.CDS.2716)

58. Maltotriose transport via ABC system, EC 3.6.3
   ATP [cytosol] + H2O [cytosol] + maltotriose [extracellular space] => ADP [cytosol] + H+ [cytosol] + maltotriose [cytosol] + phosphate [cytosol]
   Genes: (Aliivibrio_sp._A10_bc56__testmultiplegenomes.RAST.CDS.759 or Aliivibrio_sp._A10_bc56__testmultiplegenomes.RAST.CDS.3049) or (Aliivibrio_sp._A10_bc56__testmultiplegenomes.RAST.CDS.3052 or Aliivibrio_sp._A10_bc56__testmultiplegenomes.RAST.CDS.2801 or Aliivibrio_sp._A10_bc56__testmultiplegenomes.RAST.CDS.2716 or Aliivibrio_sp._A10_bc56__testmultiplegenomes.RAST.CDS.3012)

59. maltose transport via ABC system, EC 3.6.3.19
   ATP [cytosol] + H2O [cytosol] + Maltose [extracellular space] => ADP [cytosol] + H+ [cytosol] + Maltose [cytosol] + phosphate [cytosol]
   Genes: (Aliivibrio_sp._A10_bc56__testmultiplegenomes.RAST.CDS.2721 or Aliivibrio_sp._A10_bc56__testmultiplegenomes.RAST.CDS.2397 or Aliivibrio_sp._A10_bc56__testmultiplegenomes.RAST.CDS.3013 or Aliivibrio_sp._A10_bc56__testmultiplegenomes.RAST.CDS.3048 or Aliivibrio_sp._A10_bc56__testmultiplegenomes.RAST.CDS.2804 or Aliivibrio_sp._A10_bc56__testmultiplegenomes.RAST.CDS.3835) or Aliivibrio_sp._A10_bc56__testmultiplegenomes.RAST.CDS.4015 or (Aliivibrio_sp._A10_bc56__testmultiplegenomes.RAST.CDS.3049 or Aliivibrio_sp._A10_bc56__testmultiplegenomes.RAST.CDS.759) or (Aliivibrio_sp._A10_bc56__testmultiplegenomes.RAST.CDS.2722 or Aliivibrio_sp._A10_bc56__testmultiplegenomes.RAST.CDS.3050 or Aliivibrio_sp._A10_bc56__testmultiplegenomes.RAST.CDS.2803 or Aliivibrio_sp._A10_bc56__testmultiplegenomes.RAST.CDS.3014) or Aliivibrio_sp._A10_bc56__testmultiplegenomes.RAST.CDS.4014 or (Aliivibrio_sp._A10_bc56__testmultiplegenomes.RAST.CDS.2801 or Aliivibrio_sp._A10_bc56__testmultiplegenomes.RAST.CDS.3052 or Aliivibrio_sp._A10_bc56__testmultiplegenomes.RAST.CDS.3012 or Aliivibrio_sp._A10_bc56__testmultiplegenomes.RAST.CDS.2716) or (Aliivibrio_sp._A10_bc56__testmultiplegenomes.RAST.CDS.2723 or Aliivibrio_sp._A10_bc56__testmultiplegenomes.RAST.CDS.2802 or Aliivibrio_sp._A10_bc56__testmultiplegenomes.RAST.CDS.3015 or Aliivibrio_sp._A10_bc56__testmultiplegenomes.RAST.CDS.3051 or Aliivibrio_sp._A10_bc56__testmultiplegenomes.RAST.CDS.3016)

60. maltose transport via PEP:Pyr PTS
   Maltose [extracellular space] + Phosphoenolpyruvate [cytosol] => Maltose 6-phosphate [cytosol] + Pyruvate [cytosol]
   Genes: (Aliivibrio_sp._A10_bc56__testmultiplegenomes.RAST.CDS.759 or Aliivibrio_sp._A10_bc56__testmultiplegenomes.RAST.CDS.3049) or (Aliivibrio_sp._A10_bc56__testmultiplegenomes.RAST.CDS.4106 or Aliivibrio_sp._A10_bc56__testmultiplegenomes.RAST.CDS.400) or Aliivibrio_sp._A10_bc56__testmultiplegenomes.RAST.CDS.2388 or Aliivibrio_sp._A10_bc56__testmultiplegenomes.RAST.CDS.2388

61. L-malate reversible transport via proton symport
   H+ [extracellular space] + L-malate [extracellular space] <=> H+ [cytosol] + L-malate [cytosol]
   Genes: (Aliivibrio_sp._A10_bc56__testmultiplegenomes.RAST.CDS.1650 or Aliivibrio_sp._A10_bc56__testmultiplegenomes.RAST.CDS.531) or Aliivibrio_sp._A10_bc56__testmultiplegenomes.RAST.CDS.848

62. Mannose-6-phosphate transport via phosphate antiport
   D-Mannose 6-phosphate [extracellular space] + 2 phosphate [cytosol] => D-Mannose 6-phosphate [cytosol] + 2 phosphate [extracellular space]
   Genes: Aliivibrio_sp._A10_bc56__testmultiplegenomes.RAST.CDS.4164

Subsystem: Transport, extracellular